Arginine biosynthesis - Clostridium botulinum E3
KEGG pathway cbt00220
Organism: Clostridium botulinum E3 (Prokaryotes > Bacteria > Clostridia > Clostridium)
Genes are placed on KEGG's reference pathway by orthology. The organism may not use every step.
Class: Metabolism > Amino acid metabolism

Ornithine biosynthesis, glutamate => ornithine (module M00028, complete in this genome):
1) L-Glutamate => N-Acetyl-L-glutamate. Acetyl-CoA + L-Glutamate <=> CoA + N-Acetyl-L-glutamate (R00259, EC 2.3.1.1). Catalysed by glutamate N-acetyltransferase / amino-acid N-acetyltransferase: argJ (CLH_2868).
2) N-Acetyl-L-glutamate => N-Acetyl-L-glutamate 5-phosphate. ATP + N-Acetyl-L-glutamate <=> ADP + N-Acetyl-L-glutamate 5-phosphate (R02649, EC 2.7.2.8). Catalysed by acetylglutamate kinase: argB (CLH_2869).
3) N-Acetyl-L-glutamate 5-phosphate => N-Acetyl-L-glutamate 5-semialdehyde. N-Acetyl-L-glutamate 5-semialdehyde + Orthophosphate + NADP+ <=> N-Acetyl-L-glutamate 5-phosphate + NADPH + H+ (R03443, EC 1.2.1.38). Catalysed by N-acetyl-gamma-glutamyl-phosphate reductase: argC (CLH_2867).
4) N-Acetyl-L-glutamate 5-semialdehyde => N-Acetylornithine. N-Acetylornithine + 2-Oxoglutarate <=> N-Acetyl-L-glutamate 5-semialdehyde + L-Glutamate (R02283, EC 2.6.1.11). Catalysed by acetylornithine/N-succinyldiaminopimelate aminotransferase: CLH_2870.
5) N-Acetylornithine <=> L-Ornithine. N-Acetylornithine + L-Glutamate <=> L-Ornithine + N-Acetyl-L-glutamate (R02282, EC 2.3.1.35). Catalysed by glutamate N-acetyltransferase / amino-acid N-acetyltransferase: argJ.

Arginine biosynthesis, ornithine => arginine (module M00844, complete in this genome):
1) Carbamoyl phosphate + L-Ornithine => L-Citrulline. Carbamoyl phosphate + L-Ornithine <=> Orthophosphate + L-Citrulline (R01398, EC 2.1.3.3). Catalysed by ornithine carbamoyltransferase: argF (CLH_2871).
2) L-Citrulline + L-Aspartate => N-(L-Arginino)succinate. ATP + L-Citrulline + L-Aspartate <=> AMP + Diphosphate + N-(L-Arginino)succinate (R01954, EC 6.3.4.5). Catalysed by argininosuccinate synthase: argG (CLH_2865).
3) N-(L-Arginino)succinate => L-Arginine + Fumarate. N-(L-Arginino)succinate <=> Fumarate + L-Arginine (R01086, EC 4.3.2.1). Catalysed by argininosuccinate lyase: argH (CLH_2866).

Ornithine-ammonia cycle (module M00978, partly present):
1) Ammonia => L-Glutamine. ATP + L-Glutamate + Ammonia <=> ADP + Orthophosphate + L-Glutamine (R00253, EC 6.3.1.2). Catalysed by glutamine synthetase: CLH_0057, glnA (CLH_0982).
2) L-Glutamine => Carbamoyl phosphate. 2 ATP + L-Glutamine + HCO3- + H2O <=> 2 ADP + Orthophosphate + L-Glutamate + Carbamoyl phosphate (R00575, EC 6.3.5.5). Catalysed by carbamoyl-phosphate synthase large subunit: carB (CLH_0055), CLH_0790; carbamoyl-phosphate synthase small subunit: carA (CLH_0054).
3) Carbamoyl phosphate => L-Citrulline. Reaction R01398 (argF), as in step 1 of module M00844.
4) L-Citrulline => N-(L-Arginino)succinate. Reaction R01954 (argG), as in step 2 of module M00844.
5) N-(L-Arginino)succinate => L-Arginine. Reaction R01086 (argH), as in step 3 of module M00844.
6) L-Arginine => CO2 + Ammonia. Reaction R13308. No gene is listed for this step.

Further reactions:
Ammonia <=> Carbamoyl phosphate. ATP + Ammonia + HCO3- <=> ADP + Carbamoyl phosphate + H2O (R00150, EC 2.7.2.2). Catalysed by carbamate kinase: arcC (CLH_0585).
L-Glutamate <=> Ammonia. L-Glutamate + NADP+ + H2O <=> 2-Oxoglutarate + Ammonia + NADPH + H+ (R00248, EC 1.4.1.4). Catalysed by glutamate dehydrogenase (NADP+): gluD (CLH_0745).
L-Glutamine => Ammonia. L-Glutamine + H2O <=> L-Glutamate + Ammonia (R00256, EC 6.3.5.5). Catalysed by carbamoyl-phosphate synthase large subunit: carB, CLH_0790; carbamoyl-phosphate synthase small subunit: carA.
2-Oxoglutarate => L-Glutamate. L-Aspartate + 2-Oxoglutarate <=> Oxaloacetate + L-Glutamate (R00355, EC 2.6.1.1). Catalysed by aspartate aminotransferase: aspB (CLH_0758); aspartate aminotransferase: CLH_3045.

Modules complete in this genome:
Ornithine biosynthesis, glutamate => ornithine (M00028)
Arginine biosynthesis, ornithine => arginine (M00844)
